Alanine and aspartate metabolism in Bacillus nov ERR2221302
Subsystem of AGORA2 Bacillus nov ERR2221302, a genome-scale metabolic model of Bacillus nov ERR2221302, version 2.01. It holds 10 reactions and 17 genes.

1. Alanine dehydrogenase (EC 1.4.1.1)
   L-alanine + H2O + NAD+ <=> H+ + NADH + Ammonium + Pyruvate  (cytosol)
   Genes: ERR2221302.contigs.RAST.CDS.1948 or ERR2221302.contigs.RAST.CDS.2417

2. Alanine Racemase, EC 5.1.1.1
   L-alanine <=> D-alanine  (cytosol)
   Genes: ERR2221302.contigs.RAST.CDS.3420 or ERR2221302.contigs.RAST.CDS.188

3. D-alanine--D-alanine ligase (EC 6.3.2.4)
   2 D-alanine + ATP => ADP + D-Alanyl-D-alanine + H+ + phosphate  (cytosol)

4. D-Amino acid dehydrogenase, EC 1.4.99.1
   D-alanine + FAD + H2O => FADH2 + Ammonium + Pyruvate  (cytosol)
   Genes: ERR2221302.contigs.RAST.CDS.6596

5. Argininosuccinate Lyase, EC 4.3.2.1
   N(omega)-(L-Arginino)succinate <=> L-arginine + Fumarate  (cytosol)
   Genes: ERR2221302.contigs.RAST.CDS.1826 or ERR2221302.contigs.RAST.CDS.2411

6. Argininosuccinate Synthase, EC 6.3.4.5
   L-aspartate + ATP + L-citrulline => AMP + N(omega)-(L-Arginino)succinate + H+ + Diphosphate  (cytosol)
   Genes: ERR2221302.contigs.RAST.CDS.2410

7. asparagine synthetase, EC 6.3.1.1
   L-aspartate + ATP + Ammonium => AMP + L-asparagine + H+ + Diphosphate  (cytosol)
   Genes: ERR2221302.contigs.RAST.CDS.3818

8. L-Asparagine Amidohydrolase / Cyanoamino Acid Metabolism / Nitrogen Metabolism Ec:3.5.1.1 Ec:3.5.1.38
   L-asparagine + H2O => L-aspartate + Ammonium  (cytosol)
   Genes: ERR2221302.contigs.RAST.CDS.4907

9. L-aspartase, EC 4.3.1.1
   L-aspartate => Fumarate + Ammonium  (cytosol)
   Genes: ERR2221302.contigs.RAST.CDS.3363 or ERR2221302.contigs.RAST.CDS.3827

10. Aspartate Transaminase, EC 2.6.1.1
   2-Oxoglutarate + L-aspartate <=> L-glutamate + Oxaloacetate  (cytosol)
   Genes: ERR2221302.contigs.RAST.CDS.5358 or ERR2221302.contigs.RAST.CDS.5284 or ERR2221302.contigs.RAST.CDS.494 or ERR2221302.contigs.RAST.CDS.3215 or ERR2221302.contigs.RAST.CDS.6659

Genes: ERR2221302.contigs.RAST.CDS.1948, ERR2221302.contigs.RAST.CDS.2417, ERR2221302.contigs.RAST.CDS.3420, ERR2221302.contigs.RAST.CDS.188, ERR2221302.contigs.RAST.CDS.1826, ERR2221302.contigs.RAST.CDS.2411, ERR2221302.contigs.RAST.CDS.2410, ERR2221302.contigs.RAST.CDS.3818, ERR2221302.contigs.RAST.CDS.3363, ERR2221302.contigs.RAST.CDS.3827, ERR2221302.contigs.RAST.CDS.5358, ERR2221302.contigs.RAST.CDS.5284, ERR2221302.contigs.RAST.CDS.494, ERR2221302.contigs.RAST.CDS.3215, ERR2221302.contigs.RAST.CDS.6659, ERR2221302.contigs.RAST.CDS.6596, ERR2221302.contigs.RAST.CDS.4907